Aminosugar Metabolism in an organism or community that the file does not name
Subsystem of P. fluorescens SBW25 genome-scale model (Fxe/biomodels), a genome-scale metabolic model of an organism or community that the file does not name. It holds 5 reactions.

1. bifunctional GlmU protein [includes: UDP-N-acetylglucosamine pyrophosphorylase; glucosamine-1-phosphate N-acetyltransferase] (ENZRXN3EM_186), EC 2.3.1.157
   acetyl-CoA + D-glucosamine 1-phosphate => coenzyme A + N-acetyl-glucosamine-1-phosphate  (cytoplasm)

2. N-acetylglucosamine-1-phosphate uridyltransferase (ENZRXN3EM_3836), EC 2.7.7.23
   N-acetyl-glucosamine-1-phosphate + UTP => diphosphate + UDP-N-acetyl-D-glucosamine  (cytoplasm)

3. UDP-N-acetylglucosamine 1-carboxyvinyltransferase (ENZRXN3EM_885), EC 2.5.1.7
   phosphoenolpyruvate + UDP-N-acetyl-D-glucosamine => phosphate + UDP-GlcNAc-enolpyruvate  (cytoplasm)

4. UDP-N-acetylenolpyruvoylglucosamine reductase (ENZRXN3EM_569), EC 1.1.1.158
   H+ + NADPH + UDP-GlcNAc-enolpyruvate => NADP+ + UDP-N-acetylmuramate  (cytoplasm)

5. phosphoglucosamine mutase (ENZRXN3EM_1443), EC 5.4.2.10
   D-glucosamine 1-phosphate <=> D-glucosamine-6-phosphate  (cytoplasm)